SRR9205562.asm1 (Gibbons-Lab/2021_microbiome_course_data): Pyrimidine metabolism
Organism: an organism or community that the file does not name
21 reactions and 8 genes.
The model file names no subsystems; reactions are grouped by the subsystem or pathway that their identifiers have in BiGG, VMH, KEGG or MetaCyc, so a group may be only a fragment of its pathway.

- DATP + Uridine -> DADP + H+ + UMP in the cytosol. DATP:uridine 5'-phosphotransferase (EC 2.7.1.48), encoded by k141_95_86.
- DCMP + H2O + H+ -> DUMP + Ammonium in the cytosol. DCMP deaminase (EC 3.5.4.12), encoded by k141_31_38 or k141_5_31.
- DGTP + Uridine -> DGDP + H+ + UMP in the cytosol. DGTP:uridine 5'-phosphotransferase (EC 2.7.1.48), encoded by k141_95_86.
- 5,6-dihydrouracil + H2O -> N-Carbamoyl-beta-alanine + H+ in the cytosol. Dihydropyrimidinase (EC 3.5.2.2), encoded by k141_9_62.
- N-Carbamoyl-beta-alanine + H2O + 2 H+ -> Beta-Alanine + CO2 + Ammonium in the cytosol. Beta-ureidopropionase (EC 3.5.1.6), encoded by k141_58_25.
- DTTP + Uridine -> DTDP + H+ + UMP in the cytosol. DTTP:uridine 5'-phosphotransferase (EC 2.7.1.48), encoded by k141_95_86.
- Cytosine + Alpha-D-Ribose 1-phosphate <-> Cytidine + Phosphate in the cytosol. Pyrimidine-nucleoside phosphorylase (cytosine) (EC 2.4.2.2), no gene assigned.
- Cytidine + DATP -> CMP + DADP + H+ in the cytosol. DATP:cytidine 5'-phosphotransferase (EC 2.7.1.48), encoded by k141_95_86.
- Cytidine + DCTP -> CMP + DCDP + H+ in the cytosol. DCTP:cytidine 5'-phosphotransferase (EC 2.7.1.48), encoded by k141_95_86.
- Cytidine + DGTP -> CMP + DGDP + H+ in the cytosol. DGTP:cytidine 5'-phosphotransferase (EC 2.7.1.48), encoded by k141_95_86.
- Cytidine + DTTP -> CMP + DTDP + H+ in the cytosol. DTTP:cytidine 5'-phosphotransferase (EC 2.7.1.48), encoded by k141_95_86.
- Cytidine + DUTP <-> CMP + DUDP + H+ in the cytosol. DUTP:cytidine 5'-phosphotransferase (EC 2.7.1.48), encoded by k141_95_86.
- Cytidine + ITP -> CMP + H+ + IDP in the cytosol. ITP:cytidine 5'-phosphotransferase (EC 2.7.1.48), encoded by k141_95_86 or k141_9_10.
- H+ + IDP + Phosphoenolpyruvate -> ITP + Pyruvate in the cytosol. Pyruvate kinase(5) (EC 2.7.1.40), encoded by k141_1_71.
- ITP + Uridine -> H+ + IDP + UMP in the cytosol. Uridine kinase (ITP:Uridine) (EC 2.7.1.48), encoded by k141_95_86 or k141_9_10.
- Cytidine + UTP -> CMP + H+ + UDP in the cytosol. UTP:cytidine 5'-phosphotransferase (EC 2.7.1.48), encoded by k141_95_86.
- CTP + Reduced FMN -> DCTP + FMN C17H19N4O9P + H2O in the cytosol. RNTR3_2, encoded by k141_44_28.
- DCTP + Uridine -> DCDP + H+ + UMP in the cytosol. DCTP:uridine 5'-phosphotransferase (EC 2.7.1.48), encoded by k141_95_86.
- Reduced FMN + UTP -> DUTP + FMN C17H19N4O9P + H2O in the cytosol. RNTR4_2, encoded by k141_44_28.
- DUTP + Uridine -> DUDP + H+ + UMP in the cytosol. DUTP:uridine 5'-phosphotransferase (EC 2.7.1.48), encoded by k141_95_86.
- Uridine + UTP -> H+ + UDP + UMP in the cytosol. UTP:uridine 5'-phosphotransferase (EC 2.7.1.48), encoded by k141_95_86.

Genes: k141_58_25, k141_95_86, k141_31_38, k141_5_31, k141_9_62, k141_9_10, k141_1_71, k141_44_28